TBepi2754 (joshamilton/Hamilton_acI_2017): Lysine biosynthesis
Organism: an organism or community that the file does not name
4 reactions and 4 genes.
The model file names no subsystems; reactions are grouped by the subsystem or pathway that their identifiers have in BiGG, VMH, KEGG or MetaCyc, so a group may be only a fragment of its pathway.

reaction | equation | compartment | EC | gene rule | PMID
LL-2,6-Diaminoheptanedioate 2-epimerase | LL-2,6-Diaminopimelate ⇌ meso-2,6-Diaminopimelate | cytosol | 5.1.1.7 | TBepi2754_CDS_2111 | -
UDP-N-acetylmuramoyl-L-alanyl-D-glutamate:meso-2,6- | meso-2,6-Diaminopimelate + UDP-N-acetylmuramoyl-L-alanyl-D-glutamate → UDP-N-acetylmuramoyl-L-alanyl-D-gamma-glutamyl-meso-2-6-diaminopimelate | cytosol | 6.3.2.13 | TBepi2754_CDS_2013 | -
meso-2,6-Diaminoheptanedioate carboxy-lyase | meso-2,6-Diaminopimelate → L-Lysine | cytosol | 4.1.1.20 | TBepi2754_CDS_2142 | -
Succinyl-CoA:2,3,4,5-tetrahydropyridine-2,6-dicarboxylate | N-Succinyl-L-2-amino-6-oxopimelate → Succinyl-CoA + tetrahydrodipicolinate | cytosol | 2.3.1.117 | TBepi2754_CDS_1600 | -